# Cardiolipin Biosynthesis CL(i-12:0/a-17:0/a-25:0/i-12:0)[rac] (SMP0595830)

Organism: Rattus norvegicus
Category: Metabolite Pathway / Metabolic
Propagated by homology from SMP0367212

## Description
Cardiolipin (CL) is an important component of the inner mitochondrial membrane where it constitutes about 20% of the total lipid composition. It is essential for the optimal function of numerous enzymes that are involved in mitochondrial energy metabolism (Wikipedia). Cardiolipin biosynthesis occurs mainly in the mitochondria, but there also exists an alternative synthesis route for CDP-diacylglycerol that takes place in the endoplasmic reticulum. This second route may supplement this pathway. All membrane-localized enzymes are coloured dark green in the image. First, dihydroxyacetone phosphate (or glycerone phosphate) from glycolysis is used by the cytosolic enzyme glycerol-3-phosphate dehydrogenase [NAD(+)] to synthesize sn-glycerol 3-phosphate. Second, the mitochondrial outer membrane enzyme glycerol-3-phosphate acyltransferase esterifies an acyl-group to the sn-1 position of sn-glycerol 3-phosphate to form 1-acyl-sn-glycerol 3-phosphate (lysophosphatidic acid or LPA). Third, the enzyme 1-acyl-sn-glycerol-3-phosphate acyltransferase converts LPA into phosphatidic acid (PA or 1,2-diacyl-sn-glycerol 3-phosphate) by esterifying an acyl-group to the sn-2 position of the glycerol backbone. PA is then transferred to the inner mitochondrial membrane to continue cardiolipin synthesis. Fourth, magnesium-dependent phosphatidate cytidylyltransferase catalyzes the conversion of PA into CDP-diacylglycerol. Fifth, CDP-diacylglycerol--glycerol-3-phosphate 3-phosphatidyltransferase synthesizes phosphatidylglycerophosphate (PGP). Sixth, phosphatidylglycerophosphatase and protein-tyrosine phosphatase dephosphorylates PGP to form phosphatidylglycerol (PG). Last, cardiolipin synthase catalyzes the synthesis of cardiolipin by transferring a phosphatidyl group from a second CDP-diacylglycerol to PG. It requires a divalent metal cation cofactor.

## References
PMID 15057822, PMID 22673903, PMID 15489334, PMID 15632090